One carbon pool by folate in Yarrowia lipolytica
Subsystem of v4.1.2 (Halion1/dFBA-Y.lipo), a genome-scale metabolic model of Yarrowia lipolytica. It holds 29 reactions and 17 genes.

reaction | equation | compartment | EC | gene rule | PMID
5-formethyltetrahydrofolate cyclo-ligase | 5-formyltetrahydrofolic acid + ATP -> 5,10-methenyl-THF + ADP + phosphate | cytoplasm | 6.3.3.2 | YALI0D01309g | -
methenyltetrahydrofolate cyclohydrolase | 5,10-methenyl-THF + H2O <-> 10-formyl-THF + H+ | cytoplasm | 1.5.1.5, 3.5.4.9, 6.3.4.3 | YALI0E01056g or YALI0F30745g | -
formate-tetrahydrofolate ligase | ATP + formate + THF <-> 10-formyl-THF + ADP + phosphate | cytoplasm | 1.5.1.5, 3.5.4.9, 6.3.4.3 | YALI0E01056g or YALI0F30745g | 10871621, 1916088, 8852837
glycinamide ribotide transformylase | 10-formyl-THF + 5-phospho-ribosyl-glycineamide -> 5'-phosphoribosyl-N-formylglycineamide + H+ + THF | cytoplasm | 2.1.2.2 | YALI0D03069g | -
glycine hydroxymethyltransferase | L-serine + THF <-> 5,10-methylenetetrahydrofolate + H2O + L-glycine | cytoplasm | 2.1.2.1 | YALI0D22484g or YALI0E16346g | 8852837
5,10-methylenetetrahydrofolate reductase (NADPH) | 5,10-methylenetetrahydrofolate + 2 H+ + NADPH -> 5-methyltetrahydrofolate + NADP(+) | cytoplasm | 1.5.1.20 | YALI0B00572g or YALI0B14465g | 21623372
methylenetetrahydrofolate dehydrogenase (NADP) | 5,10-methylenetetrahydrofolate + NADP(+) <-> 5,10-methenyl-THF + NADPH | cytoplasm | 1.5.1.5, 3.5.4.9, 6.3.4.3 | YALI0E01056g or YALI0F30745g | -
empty | 5,10-methenyl-THF + 5-phospho-ribosyl-glycineamide + H2O -> 5'-phosphoribosyl-N-formylglycineamide + 2 H+ + THF | cytoplasm | 2.1.2.2 | YALI0D03069g | -
phosphoribosylaminoimidazolecarboxamide formyltransferase | 10-formyl-THF + AICAR <-> phosphoribosyl-formamido-carboxamide + THF | cytoplasm | 2.1.2.3, 3.5.4.10 | YALI0D24409g | -
inosine monophosphate cyclohydrolase | phosphoribosyl-formamido-carboxamide <-> H2O + IMP | cytoplasm | 2.1.2.3, 3.5.4.10 | YALI0D24409g | -
dihydrofolate:NADP+ oxidoreductase | dihydrofolic acid + NADP(+) -> H+ + NADPH + THF | cytoplasm | 1.5.1.3 | YALI0C12771g | -
methylenetetrahydrofolate dehydrogenase (NAD) | 5,10-methylenetetrahydrofolate + NAD -> 5,10-methenyl-THF + NADH | cytoplasm | 1.5.1.15 | YALI0B12078g | -
thymidylate synthase | 5,10-methylenetetrahydrofolate + dUMP -> dihydrofolic acid + dTMP | cytoplasm | 2.1.1.45 | YALI0C10901g | -
dihydrofolate reductase | dihydrofolic acid + H+ + NADPH -> NADP(+) + THF | cytoplasm | 1.5.1.3 | YALI0C12771g | -
dihydrofolate reductase | dihydrofolic acid + H+ + NADPH -> NADP(+) + THF | mitochondrion | 1.5.1.3 | YALI0C12771g | -
methylenetetrahydrofolate dehydrogenase (NADP) | 5,10-methylenetetrahydrofolate + NADP(+) <-> 5,10-methenyl-THF + NADPH | mitochondrion | 1.5.1.5, 3.5.4.9, 6.3.4.3 | YALI0E01056g or YALI0F30745g | 10871621, 1916088, 8852837
methenyltetrahydrifikate cyclohydrolase | 5,10-methenyl-THF + H2O <-> 10-formyl-THF + H+ | mitochondrion | 1.5.1.5, 3.5.4.9, 6.3.4.3 | YALI0E01056g or YALI0F30745g | -
formate-tetrahydrofolate ligase | ATP + THF + formate <-> 10-formyl-THF + ADP + phosphate | mitochondrion | 1.5.1.5, 3.5.4.9, 6.3.4.3 | YALI0E01056g or YALI0F30745g | 10871621, 1916088, 8852837
methionyl-tRNA formyltransferase | 10-formyl-THF + Met-tRNA(Met) -> fMet-tRNA(fMet) + H+ + THF | mitochondrion | 2.1.2.9 | YALI0F06820g | -
glycine cleavage system | L-glycine + NAD + THF -> 5,10-methylenetetrahydrofolate + ammonium + carbon dioxide + NADH | mitochondrion | 1.4.4.2, 1.8.1.4, 2.1.2.10 | YALI0E00242g and YALI0F02849g and YALI0D20768g and YALI0A09856g | -
glycine hydroxymethyltransferase | L-serine + THF <-> 5,10-methylenetetrahydrofolate + H2O + L-glycine | mitochondrion | 2.1.2.1 | YALI0D22484g or YALI0E16346g | 22672422, 8852837
glycine-cleavage complex (lipoamide) | H+ + L-glycine + lipoamide -> carbon dioxide + S(8)-aminomethyldihydrolipoamide | mitochondrion | 1.4.4.2, 1.8.1.4, 2.1.2.10 | YALI0E00242g and YALI0F02849g and YALI0D20768g and YALI0A09856g | -
glycine-cleavage system (lipoamide) | S(8)-aminomethyldihydrolipoamide + THF -> 5,10-methylenetetrahydrofolate + ammonium + dihydrolipoamide | mitochondrion | 1.4.4.2, 1.8.1.4, 2.1.2.10 | YALI0E00242g and YALI0F02849g and YALI0D20768g and YALI0A09856g | -
glycine-cleavage complex (lipoamide) | dihydrolipoamide + NAD -> H+ + lipoamide + NADH | mitochondrion | 1.2.4.2, 1.4.4.2, 1.8.1.4, 2.1.2.10, 2.3.1.61 | YALI0E00242g and YALI0F02849g and YALI0D20768g and YALI0A09856g | -
glycine-cleavage complex (lipoylprotein) | H+ + L-glycine + lipoylprotein -> carbon dioxide + S(8)-aminomethyldihydrolipoylprotein | mitochondrion | 1.4.4.2, 1.8.1.4, 2.1.2.10 | YALI0E00242g and YALI0F02849g and YALI0D20768g and YALI0A09856g | -
glycine-cleavage complex (lipoylprotein) | S(8)-aminomethyldihydrolipoylprotein + THF -> 5,10-methylenetetrahydrofolate + ammonium + dihydrolipoylprotein | mitochondrion | 1.4.4.2, 1.8.1.4, 2.1.2.10 | YALI0E00242g and YALI0F02849g and YALI0D20768g and YALI0A09856g | -
glycine-cleavage complex (lipoylprotein) | dihydrolipoylprotein + NAD -> H+ + lipoylprotein + NADH | mitochondrion | 1.4.4.2, 1.8.1.4, 2.1.2.10 | YALI0E00242g and YALI0F02849g and YALI0D20768g and YALI0A09856g | -
tetrahydrofolate aminomethyltransferase | 5,10-methenyl-THF + H2O -> 5-formyltetrahydrofolic acid + H+ | mitochondrion | 1.4.4.2, 1.8.1.4, 2.1.2.10 | YALI0E00242g and YALI0F02849g and YALI0D20768g and YALI0A09856g | -
dihydrofolate:NADP+ oxidoreductase | dihydrofolic acid + NADP(+) -> H+ + NADPH + THF | mitochondrion | 1.5.1.3 | YALI0C12771g | -

Genes: YALI0B00572g, YALI0B14465g, YALI0D01309g, YALI0C12771g, YALI0E01056g, YALI0F30745g, YALI0D03069g, YALI0E00242g, YALI0F02849g, YALI0D20768g, YALI0A09856g, YALI0D22484g, YALI0E16346g, YALI0D24409g, YALI0F06820g, YALI0B12078g, YALI0C10901g